Pathway: Biosynthesis of nucleotide sugars - Komagataella phaffii
KEGG pathway ppa01250
Organism: Komagataella phaffii (Eukaryotes > Fungi > Ascomycetes > Pichiomycetes)
Projected from a reference pathway through KEGG orthologs, so not all of it need apply to this organism.
Class: Pathway map

UDP-GlcNAc biosynthesis, eukaryotes, Fru-6P => UDP-GlcNAc (module M00892, complete in this genome)
1) D-Fructose 6-phosphate => D-Glucosamine 6-phosphate. L-Glutamine + D-Fructose 6-phosphate <=> L-Glutamate + D-Glucosamine 6-phosphate (R00768, EC 2.6.1.16). Catalysed by glutamine---fructose-6-phosphate transaminase (isomerizing): PAS_chr2-1_0626.
2) D-Glucosamine 6-phosphate => N-Acetyl-D-glucosamine 6-phosphate. Acetyl-CoA + D-Glucosamine 6-phosphate <=> CoA + N-Acetyl-D-glucosamine 6-phosphate (R02058, EC 2.3.1.4). Catalysed by glucosamine-phosphate N-acetyltransferase: PAS_chr4_0060.
3) N-Acetyl-D-glucosamine 6-phosphate <=> N-Acetyl-alpha-D-glucosamine 1-phosphate (R08193, EC 5.4.2.3). Catalysed by phosphoacetylglucosamine mutase: PAS_chr1-1_0067.
4) N-Acetyl-alpha-D-glucosamine 1-phosphate => UDP-N-acetyl-alpha-D-glucosamine. UTP + N-Acetyl-alpha-D-glucosamine 1-phosphate <=> Diphosphate + UDP-N-acetyl-alpha-D-glucosamine (R00416, EC 2.7.7.23). Catalysed by UDP-N-acetylglucosamine/UDP-N-acetylgalactosamine diphosphorylase: PAS_chr3_0676.

UDP-Glc biosynthesis, Glc => UDP-Glc (module M00549, complete in this genome)
1) alpha-D-Glucose => alpha-D-Glucose 6-phosphate. ATP + alpha-D-Glucose <=> ADP + alpha-D-Glucose 6-phosphate (R01786, EC 2.7.1.1). Catalysed by hexokinase: PAS_chr1-4_0447, PAS_chr1-4_0561, PAS_chr3_1192, PAS_chr4_0624.
2) alpha-D-Glucose 6-phosphate => D-Glucose 1-phosphate. D-Glucose 1-phosphate <=> alpha-D-Glucose 6-phosphate (R00959, EC 5.4.2.2). Catalysed by phosphoglucomutase: PAS_chr1-4_0264, PAS_chr2-1_0771.
3) D-Glucose 1-phosphate => UDP-glucose. UTP + D-Glucose 1-phosphate <=> Diphosphate + UDP-glucose (R00289, EC 2.7.7.9). Catalysed by UTP--glucose-1-phosphate uridylyltransferase: PAS_chr1-3_0122.

GDP-Man biosynthesis, Man => GDP-Man (module M01015, complete in this genome)
1) D-Mannose => D-Mannose 6-phosphate. ATP + D-Mannose <=> ADP + D-Mannose 6-phosphate (R01326, EC 2.7.1.1). Catalysed by hexokinase: PAS_chr1-4_0447, PAS_chr1-4_0561, PAS_chr3_1192, PAS_chr4_0624.
2) D-Mannose 6-phosphate <=> D-Mannose 1-phosphate (R01818, EC 5.4.2.8). Catalysed by phosphomannomutase: PAS_chr2-2_0053.
3) D-Mannose 1-phosphate => GDP-mannose. GTP + D-Mannose 1-phosphate <=> Diphosphate + GDP-mannose (R00885, EC 2.7.7.13). Catalysed by mannose-1-phosphate guanylyltransferase: PAS_chr2-1_0093, PAS_chr3_0870.

Further reactions
- D-Fructose 6-phosphate <=> D-Mannose 6-phosphate. D-Mannose 6-phosphate <=> D-Fructose 6-phosphate (R00772, EC 5.3.1.8). Catalysed by mannose-6-phosphate isomerase: PAS_chr3_1115.
- N-Acetyl-alpha-D-galactosamine 1-phosphate => UDP-N-acetyl-D-galactosamine. UTP + N-Acetyl-alpha-D-galactosamine 1-phosphate <=> Diphosphate + UDP-N-acetyl-D-galactosamine (R10183, EC 2.7.7.83). Catalysed by UDP-N-acetylglucosamine/UDP-N-acetylgalactosamine diphosphorylase: PAS_chr3_0676.
- myo-Inositol => D-Glucuronate. myo-Inositol + Oxygen <=> D-Glucuronate + H2O (R01184, EC 1.13.99.1). Catalysed by inositol oxygenase: PAS_chr2-1_0051.
- alpha-D-Glucose 6-phosphate <=> D-Fructose 6-phosphate (R13199, EC 5.3.1.9). Catalysed by glucose-6-phosphate isomerase: PAS_chr3_0456.
- D-Fructose => D-Fructose 6-phosphate. ATP + D-Fructose <=> ADP + D-Fructose 6-phosphate (R00760, EC 2.7.1.1). Catalysed by hexokinase: PAS_chr1-4_0447, PAS_chr1-4_0561, PAS_chr3_1192, PAS_chr4_0624.
- D-Glucosamine => D-Glucosamine 6-phosphate. ATP + D-Glucosamine <=> ADP + D-Glucosamine 6-phosphate (R01961, EC 2.7.1.1). Catalysed by hexokinase: PAS_chr1-4_0447, PAS_chr1-4_0561, PAS_chr3_1192, PAS_chr4_0624.

Modules complete in this genome
- UDP-Glc biosynthesis, Glc => UDP-Glc (M00549)
- UDP-GlcNAc biosynthesis, eukaryotes, Fru-6P => UDP-GlcNAc (M00892)
- GDP-Man biosynthesis, Man => GDP-Man (M01015)
- GDP-Man biosynthesis, Fru-6P => GDP-Man (M01000)
